Path2Models BMID000000140579: Lysine biosynthesis
Organism: Acidiphilium multivorum (strain DSM 11245 / JCM 8867 / AIU301)
16 reactions and 29 genes.
The model assigns no subsystems; reactions are grouped by the KEGG pathway of their KEGG reaction, so a group may be only a fragment of its pathway. Arrows are two-way because the pipeline did not curate directions.

- ATP + L-aspartate(1-) ⇌ 4-phosphonato-L-aspartic acid(2-) + ADP in the intracellular. ATP:L-aspartate 4-phosphotransferase (EC 2.7.2.4), encoded by ACMV_08790 or ACMV_33560 or MetaCyc_GI8V_891_MONOMER.
- H(+) + 4-phosphonato-L-aspartic acid(2-) + NADPH ⇌ L-aspartate 4-semialdehyde + NADP(+) + phosphate in the intracellular. L-Aspartate-4-semialdehyde:NADP+ oxidoreductase (phosphorylating) (EC 1.2.1.11), encoded by ACMV_17620 or MetaCyc_GI8V_1790_MONOMER.
- H(+) + NADH(2-) + L-aspartate 4-semialdehyde ⇌ L-homoserine zwitterion + NAD(+) in the intracellular. L-Homoserine:NAD+ oxidoreductase (EC 1.1.1.3), encoded by ACMV_13440.
- H(+) + L-aspartate 4-semialdehyde + NADPH ⇌ L-homoserine zwitterion + NADP(+) in the intracellular. L-homoserine:NADP+ oxidoreductase (EC 1.1.1.3), encoded by ACMV_13440 or MetaCyc_GI8V_1365_MONOMER.
- H(+) + NADPH + (S)-2,3-dihydrodipicolinate ⇌ (S)-2,3,4,5-tetrahydrodipicolinate(2-) + NADP(+) in the intracellular. 2,3,4,5-Tetrahydrodipicolinate:NADP+ oxidoreductase (EC 1.3.1.26), encoded by ACMV_08360.
- H(+) + NADH(2-) + (S)-2,3-dihydrodipicolinate ⇌ (S)-2,3,4,5-tetrahydrodipicolinate(2-) + NAD(+) in the intracellular. 2,3,4,5-Tetrahydrodipicolinate:NAD+ oxidoreductase (EC 1.3.1.26), encoded by ACMV_08360.
- H2O + (S)-2,3,4,5-tetrahydrodipicolinate(2-) + succinyl-CoA(5-) ⇌ CoA + L-2-succinylamino-6-oxoheptanedioate(3-) in the intracellular. Succinyl-CoA:2,3,4,5-tetrahydropyridine-2,6-dicarboxylate N-succinyltransferase (EC 2.3.1.117), encoded by ACMV_15760.
- L-2-succinylamino-6-oxoheptanedioate(3-) + L-glutamate ⇌ N-(3-carboxylatopropionyl)-LL-2,6-diaminopimelate(2-) + 2-oxoglutarate in the intracellular. N-Succinyl-L-2,6-diaminoheptanedioate:2-oxoglutarate amino-transferase (EC 2.6.1.17), encoded by ACMV_28650 or MetaCyc_GI8V_2915_MONOMER.
- succinate(2-) + (2S,6S)-2,6-diaminopimelic acid dizwitterion ⇌ N-(3-carboxylatopropionyl)-LL-2,6-diaminopimelate(2-) + H2O in the intracellular. N-Succinyl-LL-2,6-diaminoheptanedioate amidohydrolase (EC 3.5.1.18), encoded by ACMV_15770 or MetaCyc_GI8V_1600_MONOMER.
- H(+) + H2O + (S)-2,3,4,5-tetrahydrodipicolinate(2-) ⇌ (S)-2-amino-6-oxopimelate in the intracellular. R04336 (EC 3.5.99.-), no gene assigned.
- pyruvate + L-aspartate 4-semialdehyde ⇌ H(+) + H2O + (4S)-4-hydroxy-2,3,4,5-tetrahydro-(2S)-dipicolinate in the intracellular. L-aspartate-4-semialdehyde hydro-lyase [adding pyruvate and cyclizing; (2S,4S)-4-hydroxy-2,3,4,5-tetrahydrodipicolinate-forming] (EC 4.3.3.-, 4.3.3.7), encoded by ACMV_02210 or ACMV_21510 or ACMV_27840 or ACMV_30670 or MetaCyc_GI8V_225_MONOMER or MetaCyc_GI8V_2187_MONOMER or MetaCyc_GI8V_3119_MONOMER.
- H(+) + UDP-N-acetylmuramoyl-L-alanyl-D-glutamyl-6-carboxy-L-lysyl-D-alanyl-D-alanine + ADP + phosphate ⇌ UDP-N-acetylmuramoyl-L-alanyl-D-gamma-glutamyl-meso-2,6-diaminoheptanedioate(4-) + ATP + D-alanyl-D-alanine in the intracellular. UDP-N-acetylmuramoyl-L-alanyl-D-glutamyl-meso-2,6-diaminoheptanedioate:D-alanyl-D-alanine ligase(ADP-forming) (EC 6.3.2.10, 6.3.2.15), encoded by ACMV_00830 or MetaCyc_GI8V_86_MONOMER.
- H(+) + UDP-N-acetylmuramoyl-L-alanyl-D-gamma-glutamyl-meso-2,6-diaminoheptanedioate(4-) + ADP + phosphate ⇌ ATP + meso-2,6-diaminopimelic acid dizwitterion + UDP-N-acetylmuramoyl-L-alanyl-D-glutamate(4-) in the intracellular. UDP-N-acetylmuramoyl-L-alanyl-D-glutamate:(L)-meso-2,6-diaminoheptanedioate gamma-ligase (ADP-forming) (EC 6.3.2.13), encoded by ACMV_00820 or MetaCyc_GI8V_85_MONOMER.
- (2S,6S)-2,6-diaminopimelic acid dizwitterion ⇌ meso-2,6-diaminopimelic acid dizwitterion in the intracellular. LL-2,6-Diaminoheptanedioate 2-epimerase (EC 5.1.1.7), encoded by ACMV_28180 or MetaCyc_GI8V_2868_MONOMER.
- H(+) + meso-2,6-diaminopimelic acid dizwitterion ⇌ CO(2) + L-lysinium(1+) in the intracellular. meso-2,6-diaminoheptanedioate carboxy-lyase (L-lysine-forming) (EC 4.1.1.20), encoded by ACMV_11280 or MetaCyc_GI8V_1143_MONOMER.
- H2O + but-1-ene-1,2,4-tricarboxylate ⇌ (2R)-homocitrate in the intracellular. 2-Hydroxybutane-1,2,4-tricarboxylate hydro-lyase (EC 4.2.1.114, 4.2.1.36, 4.2.1.79), encoded by ACMV_02370.